# Biosynthesis of unsaturated fatty acids - Coxiella burnetii RSA 493
KEGG pathway cbu01040
Organism: Coxiella burnetii RSA 493 (Prokaryotes > Bacteria > other Gammaproteobacteria > Coxiella)
Genes are placed on KEGG's reference pathway by orthology. The organism may not use every step.
Class: Metabolism > Lipid metabolism

Reactions
- Stearoyl-CoA => Oleoyl-CoA. Stearoyl-CoA + 2 Ferrocytochrome b5 + Oxygen + 2 H+ <=> Oleoyl-CoA + 2 Ferricytochrome b5 + 2 H2O (R02222, EC 1.14.19.1). Catalysed by stearoyl-CoA desaturase (Delta-9 desaturase): CBU_0920.
- Palmitoyl-CoA => Palmitoleoyl-CoA. Palmitoyl-CoA + 2 Ferrocytochrome b5 + Oxygen + 2 H+ <=> Palmitoleoyl-CoA + 2 Ferricytochrome b5 + 2 H2O (R12173, EC 1.14.19.1). Catalysed by stearoyl-CoA desaturase (Delta-9 desaturase): CBU_0920.
